Inositol phosphate metabolism in Delftia acidovorans SPH-1
Subsystem of AGORA 1.03 Delftia acidovorans SPH-1, a genome-scale metabolic model of Delftia acidovorans SPH-1. It holds 9 reactions and 7 genes.

reaction | equation | compartment | EC | gene rule | PMID
Myo-Inositol 1-Phosphatase | H2O + 1D-myo-inositol 1-phosphate(2-) -> myo-inositol + phosphate | cytosol | 3.1.3.25 | g.1274.peg.1525 | -
inositol 2 dehydrogenase | myo-inositol + NAD+ -> 2-Inosose + H+ + NADH | cytosol | 1.1.1.18 | g.1274.peg.2424 or g.1274.peg.2305 | -
2-Inosose dehydratase | 2-Inosose -> D-2,3-Diketo 4-deoxy-epi-inositol + H2O | cytosol | 4.2.1.44 | g.1274.peg.2218 | -
D-2,3-Diketo 4-deoxy-epi-inositol dehydratase | D-2,3-Diketo 4-deoxy-epi-inositol + H2O -> 2-deoxy-5-keto-D-gluconic acid + H+ | cytosol | 3.7.1 | g.1274.peg.2582 | -
5-deoxy-glucuronate isomerase (EC 5.3.1.-) | 5-Deoxy glucuronic acid <-> 2-deoxy-5-keto-D-gluconic acid | cytosol | - | g.1274.peg.810 | -
2-Deoxy-5-Keto-D-gluconate kinase | ATP + 2-deoxy-5-keto-D-gluconic acid -> ADP + 6-phosphonato-5-dehydro-2-deoxy-D-gluconate(3-) + H+ | cytosol | 2.7.1.92 | g.1274.peg.810 and g.1274.peg.503 | -
D-2,3-Dikety 4-deoxy-epi-inisitol dehydratase | D-2,3-Diketo 4-deoxy-epi-inositol + H2O -> 5-Deoxy glucuronic acid + H+ | cytosol | - | g.1274.peg.2582 | -
Myo-Inositol 3-Phosphatase | H2O + 1D-myo-inositol 3-phosphate(2-) -> myo-inositol + phosphate | cytosol | 3.1.3.25 | g.1274.peg.1525 | -
Myo-Inositol 4-Phosphatase | H2O + 1D-myo-inositol 4-phosphate(2-) -> myo-inositol + phosphate | cytosol | 3.1.3.25 | g.1274.peg.1525 | -